One subsystem of AGORA 1.03 Yersinia enterocolitica subsp. enterocolitica 8081, a genome-scale metabolic model of Yersinia enterocolitica subsp. enterocolitica 8081: 15 reactions and 16 genes.

1. Fucokinase, EC 2.7.1.52
   ATP + L-fucose → ADP + L-Fucose 1-phosphate + H+  (cytosol)
   Genes: g.26596.CDS.1936

2. Hexokinase (D-Mannose:ATP), EC 2.7.1.1, 2.7.1.7
   ATP + D-Mannose → ADP + H+ + D-Mannose 6-phosphate  (cytosol)

3. Mannose-6-Phosphate Isomerase, EC 5.3.1.8
   D-Mannose 6-phosphate ⇌ D-Fructose 6-phosphate  (cytosol)
   Genes: g.26596.CDS.2721 or g.26596.CDS.4206 or g.26596.CDS.3089

4. mannitol-1-phosphate 5-dehydrogenase, EC 1.1.1.17
   D-Mannitol 1-phosphate + NAD+ ⇌ D-Fructose 6-phosphate + H+ + NADH  (cytosol)
   Genes: g.26596.CDS.4135 or g.26596.CDS.4135

5. sorbitol-6-phosphate dehydrogenase, EC 1.1.1.140
   NAD+ + D-Sorbitol 6-phosphate ⇌ D-Fructose 6-phosphate + H+ + NADH  (cytosol)
   Genes: g.26596.CDS.1281 or g.26596.CDS.1281

6. Phosphomannomutase, EC 5.4.2.8
   D-Mannose 1-phosphate ⇌ D-Mannose 6-phosphate  (cytosol)
   Genes: g.26596.CDS.3499

7. mannose-1-phosphate guanylyltransferase, EC 2.7.7.13
   GTP + H+ + D-Mannose 1-phosphate → GDP-alpha-D-mannose(2-) + Diphosphate  (cytosol)
   Genes: g.26596.CDS.3089 or g.26596.CDS.3089

8. GDP-D-Mannose Dehydratase, EC 4.2.1.47
   GDP-alpha-D-mannose(2-) → GDP-4-dehydro-6-deoxy-alpha-D-mannose(2-) + H2O  (cytosol)
   Genes: g.26596.CDS.3848

9. GDP-L-Fucose Synthase, EC 1.1.1.271
   GDP-4-dehydro-6-deoxy-alpha-D-mannose(2-) + H+ + NADPH → GDP-L-fucose(2-) + NADP+  (cytosol)
   Genes: g.26596.CDS.3174

10. L-sorbose 1-phosphate reductase
   NADPH + L-Sorbose 1-phosphate ⇌ NADP+ + D-Sorbitol 6-phosphate  (cytosol)
   Genes: g.26596.CDS.615

11. xylose isomerase, EC 5.3.1.5
   D-glucose ⇌ D-Fructose  (cytosol)
   Genes: g.26596.CDS.4292 or g.26596.CDS.4241

12. Hexokinase (D-Fructose:ATP), EC 2.7.1.1, 2.7.1.4
   ATP + D-Fructose → ADP + D-Fructose 6-phosphate + H+  (cytosol)
   Genes: g.26596.CDS.280

13. Ketohexokinase, EC 2.7.1.3
   ATP + D-Fructose → ADP + D-Fructose 1-phosphate + H+  (cytosol)
   Genes: g.26596.CDS.317

14. D-Fructose 1-Phosphate D-Glyceraldehyde-3-Phosphate-Lyase, EC 4.1.2.13
   D-Fructose 1-phosphate ⇌ Dihydroxyacetone phosphate + D-Glyceraldehyde  (cytosol)
   Genes: g.26596.CDS.3860

15. Triokinase, EC 2.7.1.28
   ATP + D-Glyceraldehyde → ADP + Glyceraldehyde 3-phosphate + H+  (cytosol)
   Genes: g.26596.CDS.244

Genes: g.26596.CDS.3860, g.26596.CDS.1936, g.26596.CDS.3174, g.26596.CDS.3848, g.26596.CDS.280, g.26596.CDS.317, g.26596.CDS.4135, g.26596.CDS.3089, g.26596.CDS.2721, g.26596.CDS.4206, g.26596.CDS.3499, g.26596.CDS.1281, g.26596.CDS.615, g.26596.CDS.244, g.26596.CDS.4292, g.26596.CDS.4241

Subsystem: Fructose and mannose metabolism